Ubiquinone and other pterpenoids biosynthesis in an organism or community that the file does not name
Subsystem of ModelinRefCondition_udcpdp_c (bgoli/cbmpy-dev), a genome-scale metabolic model of an organism or community that the file does not name. It holds 7 reactions.
The model file names no subsystems; reactions are grouped by the subsystem or pathway that their identifiers have in BiGG, VMH, KEGG or MetaCyc, so a group may be only a fragment of its pathway.

1. 1,4-dihydroxy-2-naphthoate phytyltransferase (DHNAPHT)
   2 Oxidized ferredoxin + Phytyl diphosphate + 1,4-Dihydroxy-2-naphthoate → H+ + CO2 + Diphosphate + 2 Reduced ferredoxin + Demethylphylloquinone  (cytosol)

2. homogenitisate phytyltransferase (HGPHT), EC 2.5.1.115
   H+ + Homogentisate + Phytyl diphosphate → CO2 + Diphosphate + 2-Methyl-6-phytylquinol  (cytosol)

3. tocopherol cyclase (d) (TOCOPHS2), EC 5.5.1.24
   2-Methyl-6-phytylquinol → delta-Tocopherol  (cytosol)

4. tocopherol O-methyltransferase(2) (TOCOPHOM2), EC 2.1.1.95
   S-Adenosyl-L-methionine + delta-Tocopherol ⇌ H+ + S-Adenosyl-L-homocysteine + beta-Tocopherol  (cytosol)

5. 2-methyl-6-phytylbenzoquinone methyltransferase (MPBQ), EC 2.1.1.295
   S-Adenosyl-L-methionine + 2-Methyl-6-phytylquinol ⇌ H+ + S-Adenosyl-L-homocysteine + 2,3-Dimethyl-5-phytylquinol  (cytosol)

6. tocopherol cyclase (g) (TOCOPHS1), EC 5.5.1.24
   2,3-Dimethyl-5-phytylquinol ⇌ gamma-Tocopherol  (cytosol)

7. tocopherol O-methyltransferase (TOCOPHOM1), EC 2.1.1.95
   S-Adenosyl-L-methionine + gamma-Tocopherol ⇌ H+ + S-Adenosyl-L-homocysteine + alpha-Tocopherol  (cytosol)